GDP-mannose biosynthesis in an organism or community that the file does not name
Subsystem of GCA_001314995.1 (dienerlab/2026_strain_course), a genome-scale metabolic model of an organism or community that the file does not name. It holds 8 reactions and 5 genes.

reaction | equation | compartment | EC | gene rule | PMID
rxn00558_c0: D-glucose-6-phosphate aldose-ketose-isomerase | D-glucose-6-phosphate <=> D-fructose-6-phosphate | cytosol | 5.3.1.9 | CP012938_1_2152 or CP012938_1_3254 or CP012938_1_4280 | -
rxn00559_c0: D-mannose-6-phosphate aldose-ketose-isomerase | D-mannose-6-phosphate <=> D-fructose-6-phosphate | cytosol | 5.3.1.8 | - | -
rxn02380_c0: beta-D-Glucose 6-phosphate ketol-isomerase | beta-D-Glucose 6-phosphate <=> D-fructose-6-phosphate | cytosol | 5.3.1.9 | CP012938_1_2152 or CP012938_1_3254 or CP012938_1_4280 | -
rxn01329_c0: D-Mannose 6-phosphate 1,6-phosphomutase | D-mannose-6-phosphate <=> D-Mannose1-phosphate | cytosol | 5.4.2.8 | CP012938_1_1607 | -
rxn00641_c0: GTP:alpha-D-mannose-1-phosphate guanylyltransferase | GTP + D-Mannose1-phosphate => PPi + GDP-mannose | cytosol | 2.7.7.13 | CP012938_1_2780 | -
rxn01977_c0: alpha-D-Glucose 6-phosphate ketol-isomerase | D-glucose-6-phosphate <=> beta-D-Glucose 6-phosphate | cytosol | 5.3.1.9 | CP012938_1_2152 or CP012938_1_3254 or CP012938_1_4280 | -
rxn15270_c0: D-mannose-6-phosphate aldose-ketose-isomerase | D-mannose-6-phosphate <=> 6-O-phosphonato-beta-D-fructofuranose | cytosol | 5.3.1.8 | - | -
rxn15364_c0: alpha-D-Glucose 6-phosphate ketol-isomerase | 6-O-phosphonato-alpha-D-glucopyranose <=> 6-O-phosphonato-beta-D-fructofuranose | cytosol | 5.3.1.9 | CP012938_1_2152 or CP012938_1_3254 or CP012938_1_4280 | -